Subdoligranulum variabile DSM 15176 (cgj-tang/MAMBO_MCMC_run): Glycine, serine, alanine, and threonine metabolism
Organism: Subdoligranulum variabile DSM 15176
5 reactions and 12 genes.
The model file names no subsystems; reactions are grouped by the subsystem or pathway that their identifiers have in BiGG, VMH, KEGG or MetaCyc, so a group may be only a fragment of its pathway.

reaction | equation | compartment | EC | gene rule | PMID
APPLDH: aminopropanol dehydrogenase | ammonioacetone + H+ + NADH => 1-Aminopropan-2-ol + NAD+ | cytosol | 1.1.1.75 | - | -
ASPKi: aspartate kinase, irreversible | L-aspartate(1-) + ATP => 4-Phospho-L-aspartate + ADP | cytosol | - | 411471.5.peg.1284 or 411471.5.peg.3708 or 411471.5.peg.4357 or 411471.5.peg.723 | -
HSDx: homoserine dehydrogenase (NADH) | L-homoserine + NAD+ <=> L-Aspartate 4-semialdehyde + H+ + NADH | cytosol | 1.1.1.3 | 411471.5.peg.1286 or 411471.5.peg.4359 | -
PGCDr: 3-Phospho-D-glycerateNAD+ 2-oxidoreductase | 3-Phospho-D-glycerate + NAD+ <=> 3-phosphonatooxypyruvate(3-) + H+ + NADH | cytosol | 1.1.1.95 | 411471.5.peg.2204 or 411471.5.peg.2617 or 411471.5.peg.3356 or 411471.5.peg.5145 | -
THRAr: Threonine Aldolase | L-threonine <=> acetaldehyde + Glycine | cytosol | 4.1.2.5 | 411471.5.peg.1531 or 411471.5.peg.4584 | -

Genes: 411471.5.peg.1284, 411471.5.peg.3708, 411471.5.peg.4357, 411471.5.peg.723, 411471.5.peg.1286, 411471.5.peg.4359, 411471.5.peg.2204, 411471.5.peg.2617, 411471.5.peg.3356, 411471.5.peg.5145, 411471.5.peg.1531, 411471.5.peg.4584